# De Novo Triacylglycerol Biosynthesis TG(18:2(9Z,12Z)/18:3(9Z,12Z,15Z)/20:5(5Z,8Z,11Z,14Z,17Z)) (SMP0086262, PW087281)

Organism: Caenorhabditis elegans
Category: Metabolic

## Summary
A triglyceride (TG, triacylglycerol, TAG, or triacylglyceride) is an ester derived from glycerol and three fatty acids. Triglycerides are the main constituents of body fat in humans and other animals, as well as vegetable fat (Wikipedia). De novo biosynthesis of triglycerides is also known as the phosphatidic acid pathway. All membrane-localized enzymes are coloured dark green in the image. First, dihydroxyacetone phosphate (or glycerone phosphate) from glycolysis is used by the cytoplasmic enzyme glycerol-3-phosphate dehydrogenase [NAD(+)] to synthesize sn-glycerol 3-phosphate. Second, the mitochondrial outer membrane enzyme glycerol-3-phosphate acyltransferase esterifies an acyl-group to the sn-1 position of sn-glycerol 3-phosphate to form 1-acyl-sn-glycerol 3-phosphate (lysophosphatidic acid or LPA). The next three steps are localized to the endoplasmic reticulum membrane. The enzyme 1-acyl-sn-glycerol-3-phosphate acyltransferase converts LPA into phosphatidic acid (1,2-diacyl-sn-glycerol 3-phosphate) by esterifying an acyl-group to the sn-2 position of the glycerol backbone. Next, phosphatidate phosphatase catalyzes the conversion of phosphatidic acid into diacylglycerol. Last, the enzyme diacylglycerol O-acyltransferase synthesizes triacylglycerol from diacylglycerol and a fatty acyl-CoA.

## Proteins
Probable glycerol-3-phosphate dehydrogenase 2 (gpdh-2, P34517); O-acyltransferase (mboa-2, Q9NCE1); LiPIN (Mammalian lipodystrophy associated) homolog (lpin-1, Q9XXT5); Putative 1-acyl-sn-glycerol-3-phosphate acyltransferase acl-1 (acl-1, Q93841); Probable glycerol-3-phosphate acyltransferase, mitochondrial (acl-6, Q22949)

## Metabolites
Coenzyme A; DG(18:2(9Z,12Z)/18:3(9Z,12Z,15Z)/0:0); Dihydroxyacetone phosphate; Eicosapentaenoyl-CoA; Glycerol 3-phosphate; Hydrogen Ion; LPA(18:2(9Z,12Z)/0:0); Linoleoyl-CoA; NAD; NADH; PA(18:2(9Z,12Z)/18:3(9Z,12Z,15Z)); Phosphate; TG(18:2(9Z,12Z)/18:3(9Z,12Z,15Z)/20:5(5Z,8Z,11Z,14Z,17Z)); Water; alpha-Linolenoyl-CoA

## Steps
1. NADH + Dihydroxyacetone phosphate + Hydrogen Ion => NAD + Glycerol 3-phosphate; catalyst: Glycerol-3-phosphate dehydrogenase [NAD(+)], cytoplasmic (gpdh-2)
2. Linoleoyl-CoA + Glycerol 3-phosphate => Coenzyme A + LPA(18:2(9Z,12Z)/0:0); catalyst: Probable glycerol-3-phosphate acyltransferase, mitochondrial (acl-6)
3. Transport: LPA(18:2(9Z,12Z)/0:0) [Mitochondrial Outer Membrane] => LPA(18:2(9Z,12Z)/0:0) [Endoplasmic Reticulum Membrane]
4. alpha-Linolenoyl-CoA + LPA(18:2(9Z,12Z)/0:0) => Coenzyme A + PA(18:2(9Z,12Z)/18:3(9Z,12Z,15Z)); catalyst: Putative 1-acyl-sn-glycerol-3-phosphate acyltransferase acl-1 (acl-1)
5. PA(18:2(9Z,12Z)/18:3(9Z,12Z,15Z)) + Water => DG(18:2(9Z,12Z)/18:3(9Z,12Z,15Z)/0:0) + Phosphate; catalyst: LiPIN (Mammalian lipodystrophy associated) homolog (lpin-1)
6. DG(18:2(9Z,12Z)/18:3(9Z,12Z,15Z)/0:0) + Eicosapentaenoyl-CoA => Coenzyme A + TG(18:2(9Z,12Z)/18:3(9Z,12Z,15Z)/20:5(5Z,8Z,11Z,14Z,17Z)); catalyst: O-acyltransferase (mboa-2)

## Linked pathways
Glycolysis via Dihydroxyacetone phosphate